Path2Models BMID000000140911: Porphyrin and chlorophyll metabolism
Organism: Haloarcula hispanica (strain ATCC 33960 / DSM 4426 / JCM 8911 / NBRC 102182 / NCIMB 2187 / VKM B-1755)
41 reactions and 50 genes.
The model assigns no subsystems; reactions are grouped by the KEGG pathway of their KEGG reaction, so a group may be only a fragment of its pathway. Arrows are two-way because the pipeline did not curate directions.

1. protoheme IX farnesyltransferase, EC 2.5.1.-
   H2O + heme b + Farnesyl diphosphate ⇌ diphosphate(3-) + ferroheme o  (intracellular)
   Genes: HAH_RS03920 or MetaCyc_GIY3_803_MONOMER

2. R07412
   ferroheme o ⇌ heme a  (intracellular)
   Genes: HAH_RS11080

3. L-glutamate:tRNA(Glu) ligase (AMP-forming), EC 6.1.1.17, 6.1.1.24
   ATP + L-glutamate + tRNA(Glu) ⇌ diphosphate(3-) + AMP + L-glutamyl-tRNA(Glu)  (intracellular)
   Genes: HAH_RS04100 or MetaCyc_GIY3_839_MONOMER

4. L-glutamate-semialdehyde: NADP+ oxidoreductase(L-glutamyl-tRNA(Glu)-forming), EC 1.2.1.70
   H(+) + NADPH + L-glutamyl-tRNA(Glu) ⇌ (S)-4-amino-5-oxopentanoic acid zwitterion + NADP(+) + tRNA(Glu)  (intracellular)
   Genes: hemA or MetaCyc_GIY3_2239_MONOMER

5. (S)-4-Amino-5-oxopentanoate 4,5-aminomutase, EC 5.4.3.8
   5-aminolevulinate ⇌ (S)-4-amino-5-oxopentanoic acid zwitterion  (intracellular)
   Genes: HAH_RS14825 or MetaCyc_GIY3_3042_MONOMER

6. R05222, EC 2.7.7.62
   H(+) + GTP + adenosylcobinamide phosphate(1-) ⇌ diphosphate(3-) + adenosylcobinamide-GDP  (intracellular)
   Genes: MetaCyc_GIY3_2438_MONOMER

7. R05223, EC 2.7.8.26
   H(+) + GMP(3-) + adenosylcobalamin ⇌ adenosylcobinamide-GDP + alpha-ribazole  (intracellular)
   Genes: cobS or MetaCyc_GIY3_2437_MONOMER

8. R04594, EC 3.1.3.73
   alpha-ribazole + phosphate ⇌ alpha-ribazole 5'-phosphate(2-) + H2O  (intracellular)
   Genes: MetaCyc_GIY3_134_MONOMER

9. Nicotinate-nucleotide:dimethylbenzimidazole phospho-D-ribosyltransferase, EC 2.4.2.21
   H(+) + alpha-ribazole 5'-phosphate(2-) + nicotinate ⇌ 5,6-dimethylbenzimidazole + nicotinate beta-D-ribonucleotide  (intracellular)
   Genes: MetaCyc_GIY3_1707_MONOMER

10. porphobilinogen:(4-[2-carboxyethyl]-3-[carboxymethyl]pyrrol-2-yl)methyltransferase (hydrolysing), EC 2.5.1.61, 4.2.1.24, 4.3.1.8
   H2O + 4 porphobilinogen(1-) ⇌ 4 NH4(+) + preuroporphyrinogen(8-)  (intracellular)
   Genes: hemC

11. Hydroxymethylbilane hydro-lyase(cyclizing), EC 4.2.1.75
   H2O + uroporphyrinogen III(8-) ⇌ preuroporphyrinogen(8-)  (intracellular)
   Genes: HAH_RS01640

12. 5-aminolevulinate hydro-lyase (adding 5-aminolevulinate and cyclizing; porphobilinogen-forming), EC 4.2.1.24
   H(+) + 2 H2O + porphobilinogen(1-) ⇌ 2 5-aminolevulinate  (intracellular)
   Genes: hemB or MetaCyc_GIY3_3026_MONOMER

13. S-Adenosyl-L-methionine:uroporphyrin-III C-methyltransferase, EC 4.99.1.4
   H(+) + 2 H(+) + siroheme ⇌ Fe(2+) + sirohydrochlorin  (intracellular)
   Genes: HAH_RS10890

14. protoheme ferro-lyase (protoporphyrin-forming), EC 4.99.1.1
   2 H(+) + heme b ⇌ Fe(2+) + Protoporphyrin  (intracellular)
   Genes: MetaCyc_GIY3_803_MONOMER

15. Magnesium-protoporphyrin IX chelatase, EC 6.6.1.1
   H2O + ATP + Mg(2+) + Protoporphyrin ⇌ 3 H(+) + ADP + phosphate + Mg-protoporphyrin  (intracellular)
   Genes: HAH_RS01305 or MetaCyc_GIY3_272_MONOMER

16. S-Adenosyl-L-methionine:uroporphyrin-III C-methyltransferase, EC 1.3.1.76, 2.1.1.107
   H(+) + NADH(2-) + sirohydrochlorin ⇌ NAD(+) + dihydrosirohydrochlorin  (intracellular)
   Genes: HAH_RS10890

17. S-adenosyl-L-methionine:uroporphyrin-III C-methyltransferase, EC 2.1.1.107
   H(+) + 2 S-adenosyl-L-homocysteine + dihydrosirohydrochlorin ⇌ 2 S-adenosyl-L-methionine + uroporphyrinogen III(8-)  (intracellular)
   Genes: cobA

18. S-adenosyl-L-methionine:cobalt-factor-II C20-methyltransferase, EC 2.1.1.151
   H(+) + S-adenosyl-L-homocysteine + cobalt-factor III ⇌ S-adenosyl-L-methionine + cobalt-sirohydrochlorin  (intracellular)
   Genes: HAH_RS01235 or MetaCyc_GIY3_258_MONOMER

19. R05809, EC 2.1.1.131
   S-adenosyl-L-homocysteine + cobalt-precorrin 4 ⇌ S-adenosyl-L-methionine + cobalt-precorrin 3  (intracellular)
   Genes: HAH_RS01255 or cobJ

20. cobalt-precorrin-4 methyltransferase, EC 2.1.1.133
   H(+) + S-adenosyl-L-homocysteine + cobalt-precorrin 5 ⇌ S-adenosyl-L-methionine + cobalt-precorrin 4  (intracellular)
   Genes: HAH_RS01240

21. R07774, EC 2.1.1.-
   CO(2) + S-adenosyl-L-homocysteine + cobalt-precorrin-7 ⇌ S-adenosyl-L-methionine + cobalt-dihydro-precorrin 6  (intracellular)
   Genes: HAH_RS01320

22. S-adenosyl-L-methionine:precorrin-7 C15-methyltransferase (C-12-decarboxylating), EC 2.1.1.196
   H(+) + S-adenosyl-L-homocysteine + cobalt-precorrin-8X ⇌ S-adenosyl-L-methionine + cobalt-precorrin-7  (intracellular)
   Genes: cbiT

23. S-adenosyl-L-methionine:precorrin-4 C20-methyltransferase, EC 2.1.1.130
   H(+) + precorrin-3A(7-) + S-adenosyl-L-homocysteine ⇌ S-adenosyl-L-methionine + dihydrosirohydrochlorin  (intracellular)
   Genes: HAH_RS01235

24. S-adenosyl-L-methionine:precorrin-3B C17-methyltransferase, EC 2.1.1.131
   2 H(+) + precorrin-4(8-) + S-adenosyl-L-homocysteine ⇌ precorrin-3B(7-) + S-adenosyl-L-methionine  (intracellular)
   Genes: HAH_RS01255 or cobJ

25. S-adenosyl-L-methionine:precorrin-4 C11 methyltransferase, EC 2.1.1.133
   H(+) + precorrin-5(8-) + S-adenosyl-L-homocysteine ⇌ precorrin-4(8-) + S-adenosyl-L-methionine  (intracellular)
   Genes: HAH_RS01240 or MetaCyc_GIY3_259_MONOMER

26. S-Adenosyl-L-methionine:1-precorrin-6Y C5,15-methyltransferase (C-12-decarboxylating), EC 2.1.1.132
   2 H(+) + CO(2) + precorrin-8X(7-) + 2 S-adenosyl-L-homocysteine ⇌ 2 S-adenosyl-L-methionine + precorrin-6B  (intracellular)
   Genes: MetaCyc_GIY3_275_MONOMER

27. sirohydrochlorin cobalt-lyase, EC 4.99.1.3
   H(+) + cobalt-sirohydrochlorin ⇌ Co(2+) + sirohydrochlorin  (intracellular)
   Genes: HAH_RS09125 or MetaCyc_GIY3_1876_MONOMER

28. hydrogenobyrinic-acid-a,c-diamide:cobalt cobalt-ligase (ADP-forming), EC 6.6.1.2
   H2O + ATP + Co(2+) + hydrogenobyrinate a,c-diamide ⇌ 3 H(+) + ADP + phosphate + cob(II)yrinic acid a,c diamide(4-)  (intracellular)
   Genes: cobN or MetaCyc_GIY3_273_MONOMER

29. cobyrinate:L-glutamine amido-ligase (ADP-forming), EC 6.3.5.11
   2 H(+) + 2 ADP + 2 L-glutamate + 2 phosphate + cob(II)yrinic acid a,c diamide(4-) ⇌ cob(II)yrinate(6-) + 2 H2O + 2 ATP + 2 L-glutamine zwitterion  (intracellular)
   Genes: HAH_RS08310

30. R05814, EC 5.4.1.2
   cob(II)yrinate(6-) ⇌ cobalt-precorrin-8X  (intracellular)
   Genes: HAH_RS01315

31. R05224, EC 6.3.5.9
   2 H2O + 2 ATP + 2 L-glutamine zwitterion + hydrogenobyrinate ⇌ 2 H(+) + 2 ADP + 2 L-glutamate + 2 phosphate + hydrogenobyrinate a,c-diamide  (intracellular)
   Genes: HAH_RS08310 or MetaCyc_GIY3_1521_MONOMER or MetaCyc_GIY3_1708_MONOMER

32. R05225, EC 6.3.5.10
   4 H(+) + 4 ADP + adenosylcobyrate + 4 L-glutamate + 4 phosphate ⇌ adenosylcob(III)yrinate a,c-diamide + 4 H2O + 4 ATP + 4 L-glutamine zwitterion  (intracellular)
   Genes: HAH_RS11875 or MetaCyc_GIY3_2444_MONOMER

33. ATP:cob(I)yrinic acid-a,c-diamide Cobeta-adenosyltransferase, EC 2.5.1.17
   H(+) + ATP + Cob(I)yrinate a,c diamide ⇌ adenosylcob(III)yrinate a,c-diamide + triphosphate(4-)  (intracellular)
   Genes: HAH_RS11860

34. ATP:cobinamide Cobeta-adenosyltransferase, EC 2.5.1.17
   H(+) + cob(I)inamide + ATP ⇌ triphosphate(4-) + adenosylcobinamide  (intracellular)
   Genes: HAH_RS11860 or MetaCyc_GIY3_2059_MONOMER or MetaCyc_GIY3_2441_MONOMER

35. adenosylcobinamide amidohydrolase, EC 3.5.1.90
   H2O + adenosylcobinamide ⇌ (2R)-2-hydroxypropylammonium + adenosylcobyrate  (intracellular)
   Genes: HAH_RS11855 or HAH_RS11835

36. adenosylcobyric acid:(R)-1-aminopropan-2-ol ligase (ADP-forming), EC 6.3.1.10
   H(+) + adenosylcobinamide + ADP + phosphate ⇌ (2R)-2-hydroxypropylammonium + ATP + adenosylcobyrate  (intracellular)
   Genes: HAH_RS11835 or HAH_RS11855

37. adenosylcobyric acid:(R)-1-aminopropan-2-yl phosphate ligase, EC 6.3.1.10
   H(+) + ADP + adenosylcobinamide phosphate(1-) + phosphate ⇌ (R)-1-ammoniopropan-2-yl phosphate(1-) + ATP + adenosylcobyrate  (intracellular)
   Genes: HAH_RS11835 or MetaCyc_GIY3_2436_MONOMER

38. L-threonine-O-3-phosphate carboxy-lyase, EC 4.1.1.81
   H(+) + O-phosphonato-L-threonine(2-) ⇌ CO(2) + (R)-1-ammoniopropan-2-yl phosphate(1-)  (intracellular)
   Genes: cobD

39. ATP:cob(I)alamin Co-beta-adenosyltransferase, EC 2.5.1.17
   H(+) + ATP + cob(I)alamin ⇌ triphosphate(4-) + adenosylcobalamin  (intracellular)
   Genes: MetaCyc_GIY3_2059_MONOMER or MetaCyc_GIY3_2441_MONOMER

40. Precorrin 8X 11,12-methylmutase, EC 5.4.1.2
   H(+) + precorrin-8X(7-) ⇌ hydrogenobyrinate  (intracellular)
   Genes: HAH_RS01315 or MetaCyc_GIY3_274_MONOMER

41. cobalt-precorrin 5A acylhydrolase, EC 3.7.1.12
   H(+) + acetaldehyde + Cobalt-precorrin 5B ⇌ 2 H(+) + H2O + cobalt-precorrin 5  (intracellular)
   Genes: cbiG